dTDP-4-O-demethyl-beta-L-noviose biosynthesis in an organism or community that the file does not name
Subsystem of ec042 (PaulineGHG/aucomana), a genome-scale metabolic model of an organism or community that the file does not name. It holds 3 reactions and 4 genes.

1. glucose-1-phosphate thymidylyltransferase
   dTTP + H+ + α-D-glucopyranose 1-phosphate => dTDP-α-D-glucose + diphosphate  (cytosol)
   Genes: (EC042_4166) or (EC042_0396)

2. dTDP-glucose 4,6-dehydratase
   dTDP-α-D-glucose => H2O + dTDP-4-dehydro-6-deoxy-α-D-glucopyranose  (cytosol)
   Genes: EC042_4165

3. dTDP-4-dehydro-6-deoxy-D-glucose 3,5-epimerase
   dTDP-4-dehydro-6-deoxy-α-D-glucopyranose => dTDP-4-dehydro-β-L-rhamnose  (cytosol)
   Genes: EC042_2282

Genes: EC042_2282, EC042_4165, EC042_4166, EC042_0396